One subsystem of halo_metacycmodel_100 (Halo-GEM), a genome-scale metabolic model of an organism that the file does not name: 3 reactions and 4 genes.

1. acetyl-CoA carboxyltransferase;acetyl-CoA carboxylase;acetyl-CoA carboxytransferase;acetyl/propionyl-coa carboxylase alpha chain;Biotin carboxylase;acetyl CoA carboxytransferase, EC 2.1.3.15
   acetyl-CoA + a [BCCP dimer]-N6-carboxybiotinyl-L-lysine => malonyl-CoA + a [BCCP dimer]-N6-biotinyl-L-lysine  (system)
   Genes: TD01GL000539 or TD01GL001636

2. malonyl CoA-acyl carrier protein transacylase;[acyl-carrier-protein] S-malonyltransferase;[acp] S-malonyltransferase;malonyl-CoA:ACP transacylase;[acyl-carrier protein] S-malonyltransferase;malonyl CoA-acyl carrier protein transacylase, mitochondrial;malonyl-CoA:[acyl-carrier protein] S-malonyltransferase, EC 2.3.1.86, 2.3.1.85, 2.3.1.39
   Acyl carrier protein + malonyl-CoA => CoA + Malonyl-acyl-carrierprotein-  (system)
   Genes: TD01GL002268

3. acetoacyl-[acp] synthase;beta-ketoacyl-ACP synthase;beta-ketoacyl-[acp] synthase;beta-ketoacyl-[acyl-carrier-protein] synthase, EC 2.3.1.180
   acetyl-CoA + Malonyl-acyl-carrierprotein- + H+ => Acetoacetyl-ACP + CO2 + CoA  (system)
   Genes: TD01GL003141

Subsystem: fatty acid biosynthesis initiation I